Pyrimidine catabolism in an organism or community that the file does not name
Subsystem of CP069317 (sDiegoMart/coralme), a genome-scale metabolic model of an organism or community that the file does not name. It holds 3 reactions and 4 genes.
The model file names no subsystems; reactions are grouped by the subsystem or pathway that their identifiers have in BiGG, VMH, KEGG or MetaCyc, so a group may be only a fragment of its pathway.

- H2O + 5,6-dihydrouracil => H+ + N-Carbamoyl-beta-alanine in the cytosol. Dihydropyrimidinase (5,6-dihydrouracil) (EC 3.5.2.2), encoded by G_PA14_05770 [JQN61_07270].
- H2O + 2 H+ + N-Carbamoyl-beta-alanine => Ammonium + CO2 + Beta-Alanine in the cytosol. B-ureidopropionase (EC 3.5.1.6, 3.5.1.87), encoded by G_PA14_05810 [JQN61_07260].
- Nicotinamide adenine dinucleotide phosphate + 5,6-dihydrouracil <=> H+ + Nicotinamide adenine dinucleotide phosphate - reduced + Uracil in the cytosol. Dihydrouracil dehydrogenase (NADP) (EC 1.3.1.2, 1.3.1.1, 1.4.1.13, 1.4.1.14), encoded by G_PA14_05740 [JQN61_07280] and G_PA14_05750 [JQN61_07275].